One subsystem of AGORA2 Cutibacterium acnes HL043PA2, a genome-scale metabolic model of Cutibacterium acnes HL043PA2, version 2.01: 3 reactions and 2 genes.

1. alpha,beta-Dihydroxyethyl-TPP:formaldehyde glycolaldehydetransferase
   alpha,beta-Dihydroxyethyl-ThDP + formaldehyde <=> glycerone + H+ + Thiamine diphosphate  (cytosol)
   Genes: WP_002518991.1

2. D-Xylulose-5-phosphate:formaldehyde glycolaldehydetransferase
   formaldehyde + D-xylulose 5-phosphate(2-) <=> glycerone + Glyceraldehyde 3-phosphate  (cytosol)
   Genes: WP_002518991.1

3. 5,10-Methylenetetrahydromethanopterin: NADP+ Oxidoreductase
   5,10-Methylenetetrahydromethanopterin + NADP+ <=> 5,10-Methenyl-5,6,7,8-tetrahydromethanopterin + NADPH  (cytosol)
   Genes: WP_002520333.1

Genes: WP_002518991.1, WP_002520333.1

Subsystem: Methane metabolism